Achromobacter xylosoxidans GCA_001299115.1 (cristalzucsd/Achromobacter_xylosoxidans): Transport, Outer Membrane
Organism: Achromobacter xylosoxidans
30 reactions and 14 genes.
The model file names no subsystems; reactions are grouped by the subsystem or pathway that their identifiers have in BiGG, VMH, KEGG or MetaCyc, so a group may be only a fragment of its pathway.

- Inosine [extracellular] ⇌ Inosine [periplasm]. Inosine transport via diffusion (extracellular to periplasm), encoded by G_CUJ51356__46__1 [CUJ51356.1]. MetaNetX MNXR100849.
- H+ [periplasm] + Coprogen [extracellular] → H+ [cytoplasm] + Coprogen [periplasm]. Coprogen transport via ton system (extracellular), encoded by G_CUJ61571__46__1 [CUJ61571.1] and G_CUJ18294__46__1 [CUJ18294.1]. MetaNetX MNXR96875.
- H+ [periplasm] + Fe(III)dicitrate [extracellular] → H+ [cytoplasm] + Fe(III)dicitrate [periplasm]. Ferric-dicitrate transport via ton system (extracellular), encoded by G_CUJ61571__46__1 [CUJ61571.1]. MetaNetX MNXR99509.
- Fe-enterobactin [extracellular] + H+ [periplasm] → H+ [cytoplasm] + Fe-enterobactin [periplasm]. Fe-enterobactin transport via ton system (extracellular), encoded by G_CUI34177__46__1 [CUI34177.1] and G_CUJ61571__46__1 [CUJ61571.1] and G_CUJ18294__46__1 [CUJ18294.1]. MetaNetX MNXR99549.
- Dodecanoate (n-C12:0) [extracellular] → Dodecanoate (n-C12:0) [periplasm]. Fatty acid (dodecanoate) transport via facilitated irreversible diffusion (extracellular to periplasm), encoded by G_CUI51279__46__1 [CUI51279.1]. MetaNetX MNXR97211.
- Tetradecanoate (n-C14:0) [extracellular] → Tetradecanoate (n-C14:0) [periplasm]. Tetradecanoate transport via facilitated irreversible diffusion (extracellular to periplasm), encoded by G_CUI51279__46__1 [CUI51279.1]. MetaNetX MNXR99092.
- Hexadecanoate (n-C16:0) [extracellular] → Hexadecanoate (n-C16:0) [periplasm]. Hexadecanoate transport via facilitated irreversible diffusion (extracellular to periplasm), encoded by G_CUI51279__46__1 [CUI51279.1]. Rhea 45257, 45256; MetaNetX MNXR99101.
- Octadecanoate (n-C18:0) [extracellular] → Octadecanoate (n-C18:0) [periplasm]. Octadecanoate transport via facilitated irreversible diffusion (extracellular to periplasm), encoded by G_CUI51279__46__1 [CUI51279.1]. Rhea 39807, 39808; MetaNetX MNXR99109.
- Octadecenoate (n-C18:1) [extracellular] → Octadecenoate (n-C18:1) [periplasm]. Octadecenoate (n-C18:1) transport via facilitated irreversible diffusion (extracellular to periplasm), encoded by G_CUI51279__46__1 [CUI51279.1]. Rhea 33658, 33655; MetaNetX MNXR99110.
- Tetradecenoate (n-C14:1) [extracellular] → Tetradecenoate (n-C14:1) [periplasm]. Tetradecenoate transport via facilitated irreversible diffusion (extracellular to periplasm), encoded by G_CUI51279__46__1 [CUI51279.1]. MetaNetX MNXR99096.
- Hexadecenoate (n-C16:1) [extracellular] → Hexadecenoate (n-C16:1) [periplasm]. Hexadecenoate transport via facilitated irreversible diffusion (extracellular to periplasm), encoded by G_CUI51279__46__1 [CUI51279.1]. MetaNetX MNXR99102.
- H+ [periplasm] + Ferric 2,3-dihydroxybenzoylserine [extracellular] → H+ [cytoplasm] + Ferric 2,3-dihydroxybenzoylserine [periplasm]. Ferric 2,3-dihydroxybenzoylserine transport via ton system (extracellular), encoded by (G_CUJ11893__46__1 [CUJ11893.1] and G_CUJ18294__46__1 [CUJ18294.1]) or (G_CUJ18294__46__1 [CUJ18294.1] and G_CUJ47208__46__1 [CUJ47208.1]). MetaNetX MNXR99512.
- H+ [periplasm] + Chloramphenicol [periplasm] → H+ [cytoplasm] + Chloramphenicol [extracellular]. Chloramphenicol transport via TolC system, encoded by G_CUJ70996__46__1 [CUJ70996.1] and G_CUJ49018__46__1 [CUJ49018.1] and G_CUJ71008__46__1 [CUJ71008.1]. MetaNetX MNXR96809.
- Fusidic acid [periplasm] + H+ [periplasm] → H+ [cytoplasm] + Fusidic acid [extracellular]. Fusidic acid transport via TolC system, encoded by G_CUJ70996__46__1 [CUJ70996.1] and G_CUJ49018__46__1 [CUJ49018.1] and G_CUJ71008__46__1 [CUJ71008.1]. MetaNetX MNXR99718.
- H+ [periplasm] + Minocycline [periplasm] → H+ [cytoplasm] + Minocycline [extracellular]. Minocycline transport via TolC system, encoded by G_CUJ70996__46__1 [CUJ70996.1] and G_CUJ49018__46__1 [CUJ49018.1] and G_CUJ71008__46__1 [CUJ71008.1]. MetaNetX MNXR101583.
- H+ [periplasm] + Doxorubicin [periplasm] → H+ [cytoplasm] + Doxorubicin [extracellular]. Doxorubicin transport via TolC system, encoded by G_CUJ70996__46__1 [CUJ70996.1] and G_CUJ49018__46__1 [CUJ49018.1] and G_CUJ71008__46__1 [CUJ71008.1]. MetaNetX MNXR97761.
- H+ [periplasm] + Tetracycline [periplasm] → H+ [cytoplasm] + Tetracycline [extracellular]. Tetracycline transport via TolC system, encoded by G_CUJ70996__46__1 [CUJ70996.1] and G_CUJ49018__46__1 [CUJ49018.1] and G_CUJ71008__46__1 [CUJ71008.1]. MetaNetX MNXR104977.
- H+ [periplasm] + Cob(I)alamin [extracellular] → H+ [cytoplasm] + Cob(I)alamin [periplasm]. Cob(1)alamin transport via ton system (extermal), encoded by G_CUJ61571__46__1 [CUJ61571.1] and G_CUJ18294__46__1 [CUJ18294.1]. MetaNetX MNXR96472.
- H+ [periplasm] + Cobinamide [extracellular] → H+ [cytoplasm] + Cobinamide [periplasm]. Cobinamide transport via ton system (extermal), encoded by G_CUJ61571__46__1 [CUJ61571.1] and G_CUJ18294__46__1 [CUJ18294.1]. MetaNetX MNXR96468.
- 1-O-methyl-Beta-D-glucuronate [extracellular] ⇌ 1-O-methyl-Beta-D-glucuronate [periplasm]. 1-O-methyl-Beta-D-glucuronate via diffusion (extracellular), no gene assigned.
- Adenosylcobalamin [extracellular] + H+ [periplasm] → H+ [cytoplasm] + Adenosylcobalamin [periplasm]. Adenosylcobalimin transport via ton system (extermal), encoded by G_CUJ61571__46__1 [CUJ61571.1] and G_CUJ18294__46__1 [CUJ18294.1]. MetaNetX MNXR95472.
- D-Glucose [extracellular] ⇌ D-Glucose [periplasm]. Glucose transport via diffusion (extracellular to periplasm), no gene assigned. MetaNetX MNXR100188.
- H+ [extracellular] + Cu+ [cytoplasm] → H+ [cytoplasm] + Cu+ [extracellular]. Copper transport out via proton antiport, encoded by G_CUJ27437__46__1 [CUJ27437.1] and G_CUJ44129__46__1 [CUJ44129.1] and G_CUJ12560__46__1 [CUJ12560.1]. MetaNetX MNXR96953.
- H+ [periplasm] + Ferrichrome [extracellular] → H+ [cytoplasm] + Ferrichrome [periplasm]. Ferrichrome transport via ton system (extracellular), encoded by G_CUJ18294__46__1 [CUJ18294.1] and G_CUJ61571__46__1 [CUJ61571.1] and G_CUJ07974__46__1 [CUJ07974.1]. MetaNetX MNXR99537.
- H+ [periplasm] + Fe(III)hydroxamate [extracellular] → H+ [cytoplasm] + Fe(III)hydroxamate [periplasm]. Fe(III)hydroxamine transport via ton system (extracellular), encoded by G_CUJ07974__46__1 [CUJ07974.1] and G_CUJ61571__46__1 [CUJ61571.1] and G_CUJ18294__46__1 [CUJ18294.1]. MetaNetX MNXR99521.
- H+ [periplasm] + Generic ferrioxamine-Fe-III [extracellular] → H+ [cytoplasm] + Generic ferrioxamine-Fe-III [periplasm]. Ferroxamine transport via ton system (extracellular), encoded by G_CUJ07974__46__1 [CUJ07974.1] and G_CUJ61571__46__1 [CUJ61571.1]. MetaNetX MNXR143102.
- Rifampin [extracellular] ⇌ Rifampin [periplasm]. Rifampin transport via diffusion (extracellular to periplasm), spontaneous (no gene). Rhea 35234, 35231; MetaNetX MNXR104014.
- H+ [periplasm] + Rifampin [periplasm] → H+ [cytoplasm] + Rifampin [extracellular]. Rifampin transport via TolC system, encoded by G_CUJ70996__46__1 [CUJ70996.1] and G_CUJ49018__46__1 [CUJ49018.1] and G_CUJ71008__46__1 [CUJ71008.1]. MetaNetX MNXR104015.
- Novobiocin [periplasm] + H+ [periplasm] → Novobiocin [extracellular] + H+ [cytoplasm]. Novobiocin transport via TolC system, encoded by G_CUJ70996__46__1 [CUJ70996.1] and G_CUJ49018__46__1 [CUJ49018.1] and G_CUJ71008__46__1 [CUJ71008.1]. MetaNetX MNXR102009.
- Novobiocin [extracellular] ⇌ Novobiocin [periplasm]. Novobiocin transport via diffusion (extracellular to periplasm), spontaneous (no gene). Rhea 35178, 35176; MetaNetX MNXR102008.

Genes: G_CUJ51356__46__1, G_CUJ61571__46__1, G_CUJ18294__46__1, G_CUI34177__46__1, G_CUI51279__46__1, G_CUJ11893__46__1, G_CUJ47208__46__1, G_CUJ70996__46__1, G_CUJ49018__46__1, G_CUJ71008__46__1, G_CUJ27437__46__1, G_CUJ44129__46__1, G_CUJ12560__46__1, G_CUJ07974__46__1